Cardiolipin synthase (gene CRLS1, UniProt Q9UJA2, HMDBP03379, locus 20p13-p12.3); also called CLS, Protein GCD10 homolog (part 71 of 79)

Organism: Homo sapiens

Pathways:
Cardiolipin Biosynthesis CL(i-14:0/a-13:0/a-13:0/a-13:0) (SMP60849); Cardiolipin Biosynthesis CL(i-14:0/a-13:0/a-13:0/a-15:0) (SMP60850); Cardiolipin Biosynthesis CL(i-14:0/a-13:0/a-13:0/a-17:0) (SMP60851); Cardiolipin Biosynthesis CL(i-14:0/a-13:0/a-13:0/a-21:0) (SMP60852); Cardiolipin Biosynthesis CL(i-14:0/a-13:0/a-13:0/a-25:0) (SMP60853); Cardiolipin Biosynthesis CL(i-14:0/a-13:0/a-13:0/i-12:0) (SMP60854); Cardiolipin Biosynthesis CL(i-14:0/a-13:0/a-13:0/i-13:0) (SMP60855); Cardiolipin Biosynthesis CL(i-14:0/a-13:0/a-13:0/i-14:0) (SMP60856); Cardiolipin Biosynthesis CL(i-14:0/a-13:0/a-13:0/i-15:0) (SMP60857); Cardiolipin Biosynthesis CL(i-14:0/a-13:0/a-13:0/i-16:0) (SMP60858); Cardiolipin Biosynthesis CL(i-14:0/a-13:0/a-13:0/i-17:0) (SMP60859); Cardiolipin Biosynthesis CL(i-14:0/a-13:0/a-13:0/i-18:0) (SMP60860); Cardiolipin Biosynthesis CL(i-14:0/a-13:0/a-13:0/i-19:0) (SMP60861); Cardiolipin Biosynthesis CL(i-14:0/a-13:0/a-13:0/i-20:0) (SMP60862); Cardiolipin Biosynthesis CL(i-14:0/a-13:0/a-13:0/i-21:0) (SMP60863); Cardiolipin Biosynthesis CL(i-14:0/a-13:0/a-13:0/i-22:0) (SMP60864); Cardiolipin Biosynthesis CL(i-14:0/a-13:0/a-13:0/i-24:0) (SMP60865); Cardiolipin Biosynthesis CL(i-14:0/a-13:0/a-15:0/18:2(9Z,11Z)) (SMP60866); Cardiolipin Biosynthesis CL(i-14:0/a-13:0/a-15:0/a-13:0) (SMP60867); Cardiolipin Biosynthesis CL(i-14:0/a-13:0/a-15:0/a-15:0) (SMP60868); Cardiolipin Biosynthesis CL(i-14:0/a-13:0/a-15:0/a-17:0) (SMP60869); Cardiolipin Biosynthesis CL(i-14:0/a-13:0/a-15:0/a-21:0) (SMP60870); Cardiolipin Biosynthesis CL(i-14:0/a-13:0/a-15:0/a-25:0) (SMP60871); Cardiolipin Biosynthesis CL(i-14:0/a-13:0/a-15:0/i-12:0) (SMP60872); Cardiolipin Biosynthesis CL(i-14:0/a-13:0/a-15:0/i-13:0) (SMP60873); Cardiolipin Biosynthesis CL(i-14:0/a-13:0/a-15:0/i-14:0) (SMP60874); Cardiolipin Biosynthesis CL(i-14:0/a-13:0/a-15:0/i-15:0) (SMP60875); Cardiolipin Biosynthesis CL(i-14:0/a-13:0/a-15:0/i-16:0) (SMP60876); Cardiolipin Biosynthesis CL(i-14:0/a-13:0/a-15:0/i-17:0) (SMP60877); Cardiolipin Biosynthesis CL(i-14:0/a-13:0/a-15:0/i-18:0) (SMP60878); Cardiolipin Biosynthesis CL(i-14:0/a-13:0/a-15:0/i-19:0) (SMP60879); Cardiolipin Biosynthesis CL(i-14:0/a-13:0/a-15:0/i-20:0) (SMP60880); Cardiolipin Biosynthesis CL(i-14:0/a-13:0/a-15:0/i-21:0) (SMP60881); Cardiolipin Biosynthesis CL(i-14:0/a-13:0/a-15:0/i-22:0) (SMP60882); Cardiolipin Biosynthesis CL(i-14:0/a-13:0/a-15:0/i-24:0) (SMP60883); Cardiolipin Biosynthesis CL(i-14:0/a-13:0/a-17:0/18:2(9Z,11Z)) (SMP60884); Cardiolipin Biosynthesis CL(i-14:0/a-13:0/a-17:0/a-13:0) (SMP60885); Cardiolipin Biosynthesis CL(i-14:0/a-13:0/a-17:0/a-15:0) (SMP60886); Cardiolipin Biosynthesis CL(i-14:0/a-13:0/a-17:0/a-17:0) (SMP60887); Cardiolipin Biosynthesis CL(i-14:0/a-13:0/a-17:0/a-21:0) (SMP60888); Cardiolipin Biosynthesis CL(i-14:0/a-13:0/a-17:0/a-25:0) (SMP60889); Cardiolipin Biosynthesis CL(i-14:0/a-13:0/a-17:0/i-12:0) (SMP60890); Cardiolipin Biosynthesis CL(i-14:0/a-13:0/a-17:0/i-13:0) (SMP60891); Cardiolipin Biosynthesis CL(i-14:0/a-13:0/a-17:0/i-14:0) (SMP60892); Cardiolipin Biosynthesis CL(i-14:0/a-13:0/a-17:0/i-15:0) (SMP60893); Cardiolipin Biosynthesis CL(i-14:0/a-13:0/a-17:0/i-16:0) (SMP60894); Cardiolipin Biosynthesis CL(i-14:0/a-13:0/a-17:0/i-17:0) (SMP60895); Cardiolipin Biosynthesis CL(i-14:0/a-13:0/a-17:0/i-18:0) (SMP60896); Cardiolipin Biosynthesis CL(i-14:0/a-13:0/a-17:0/i-19:0) (SMP60897); Cardiolipin Biosynthesis CL(i-14:0/a-13:0/a-17:0/i-20:0) (SMP60898); Cardiolipin Biosynthesis CL(i-14:0/a-13:0/a-17:0/i-21:0) (SMP60899); Cardiolipin Biosynthesis CL(i-14:0/a-13:0/a-17:0/i-22:0) (SMP60900); Cardiolipin Biosynthesis CL(i-14:0/a-13:0/a-17:0/i-24:0) (SMP60901); Cardiolipin Biosynthesis CL(i-14:0/a-13:0/a-21:0/18:2(9Z,11Z)) (SMP60902); Cardiolipin Biosynthesis CL(i-14:0/a-13:0/a-21:0/a-13:0) (SMP60903); Cardiolipin Biosynthesis CL(i-14:0/a-13:0/a-21:0/a-15:0) (SMP60904); Cardiolipin Biosynthesis CL(i-14:0/a-13:0/a-21:0/a-17:0) (SMP60905); Cardiolipin Biosynthesis CL(i-14:0/a-13:0/a-21:0/a-21:0) (SMP60906); Cardiolipin Biosynthesis CL(i-14:0/a-13:0/a-21:0/a-25:0) (SMP60907); Cardiolipin Biosynthesis CL(i-14:0/a-13:0/a-21:0/i-12:0) (SMP60908); Cardiolipin Biosynthesis CL(i-14:0/a-13:0/a-21:0/i-13:0) (SMP60909); Cardiolipin Biosynthesis CL(i-14:0/a-13:0/a-21:0/i-14:0) (SMP60910); Cardiolipin Biosynthesis CL(i-14:0/a-13:0/a-21:0/i-15:0) (SMP60911); Cardiolipin Biosynthesis CL(i-14:0/a-13:0/a-21:0/i-16:0) (SMP60912); Cardiolipin Biosynthesis CL(i-14:0/a-13:0/a-21:0/i-17:0) (SMP60913); Cardiolipin Biosynthesis CL(i-14:0/a-13:0/a-21:0/i-18:0) (SMP60914); Cardiolipin Biosynthesis CL(i-14:0/a-13:0/a-21:0/i-19:0) (SMP60915); Cardiolipin Biosynthesis CL(i-14:0/a-13:0/a-21:0/i-20:0) (SMP60916); Cardiolipin Biosynthesis CL(i-14:0/a-13:0/a-21:0/i-21:0) (SMP60917); Cardiolipin Biosynthesis CL(i-14:0/a-13:0/a-21:0/i-22:0) (SMP60918); Cardiolipin Biosynthesis CL(i-14:0/a-13:0/a-21:0/i-24:0) (SMP60919); Cardiolipin Biosynthesis CL(i-14:0/a-13:0/a-25:0/18:2(9Z,11Z)) (SMP60920); Cardiolipin Biosynthesis CL(i-14:0/a-13:0/a-25:0/a-13:0) (SMP60921); Cardiolipin Biosynthesis CL(i-14:0/a-13:0/a-25:0/a-15:0) (SMP60922); Cardiolipin Biosynthesis CL(i-14:0/a-13:0/a-25:0/a-17:0) (SMP60923); Cardiolipin Biosynthesis CL(i-14:0/a-13:0/a-25:0/a-21:0) (SMP60924); Cardiolipin Biosynthesis CL(i-14:0/a-13:0/a-25:0/a-25:0) (SMP60925); Cardiolipin Biosynthesis CL(i-14:0/a-13:0/a-25:0/i-12:0) (SMP60926); Cardiolipin Biosynthesis CL(i-14:0/a-13:0/a-25:0/i-13:0) (SMP60927); Cardiolipin Biosynthesis CL(i-14:0/a-13:0/a-25:0/i-14:0) (SMP60928); Cardiolipin Biosynthesis CL(i-14:0/a-13:0/a-25:0/i-15:0) (SMP60929); Cardiolipin Biosynthesis CL(i-14:0/a-13:0/a-25:0/i-16:0) (SMP60930); Cardiolipin Biosynthesis CL(i-14:0/a-13:0/a-25:0/i-17:0) (SMP60931); Cardiolipin Biosynthesis CL(i-14:0/a-13:0/a-25:0/i-18:0) (SMP60932); Cardiolipin Biosynthesis CL(i-14:0/a-13:0/a-25:0/i-19:0) (SMP60933); Cardiolipin Biosynthesis CL(i-14:0/a-13:0/a-25:0/i-20:0) (SMP60934); Cardiolipin Biosynthesis CL(i-14:0/a-13:0/a-25:0/i-21:0) (SMP60935); Cardiolipin Biosynthesis CL(i-14:0/a-13:0/a-25:0/i-22:0) (SMP60936); Cardiolipin Biosynthesis CL(i-14:0/a-13:0/a-25:0/i-24:0) (SMP60937); Cardiolipin Biosynthesis CL(i-14:0/a-13:0/i-12:0/18:2(9Z,11Z)) (SMP60938); Cardiolipin Biosynthesis CL(i-14:0/a-13:0/i-12:0/a-13:0) (SMP60939); Cardiolipin Biosynthesis CL(i-14:0/a-13:0/i-12:0/a-15:0) (SMP60940); Cardiolipin Biosynthesis CL(i-14:0/a-13:0/i-12:0/a-17:0) (SMP60941); Cardiolipin Biosynthesis CL(i-14:0/a-13:0/i-12:0/a-21:0) (SMP60942); Cardiolipin Biosynthesis CL(i-14:0/a-13:0/i-12:0/a-25:0) (SMP60943); Cardiolipin Biosynthesis CL(i-14:0/a-13:0/i-12:0/i-12:0) (SMP60944); Cardiolipin Biosynthesis CL(i-14:0/a-13:0/i-12:0/i-13:0) (SMP60945); Cardiolipin Biosynthesis CL(i-14:0/a-13:0/i-12:0/i-14:0) (SMP60946); Cardiolipin Biosynthesis CL(i-14:0/a-13:0/i-12:0/i-15:0) (SMP60947); Cardiolipin Biosynthesis CL(i-14:0/a-13:0/i-12:0/i-16:0) (SMP60948); Cardiolipin Biosynthesis CL(i-14:0/a-13:0/i-12:0/i-17:0) (SMP60949); Cardiolipin Biosynthesis CL(i-14:0/a-13:0/i-12:0/i-18:0) (SMP60950); Cardiolipin Biosynthesis CL(i-14:0/a-13:0/i-12:0/i-19:0) (SMP60951); Cardiolipin Biosynthesis CL(i-14:0/a-13:0/i-12:0/i-20:0) (SMP60952); Cardiolipin Biosynthesis CL(i-14:0/a-13:0/i-12:0/i-21:0) (SMP60953); Cardiolipin Biosynthesis CL(i-14:0/a-13:0/i-12:0/i-22:0) (SMP60954); Cardiolipin Biosynthesis CL(i-14:0/a-13:0/i-12:0/i-24:0) (SMP60955); Cardiolipin Biosynthesis CL(i-14:0/a-13:0/i-13:0/18:2(9Z,11Z)) (SMP60956); Cardiolipin Biosynthesis CL(i-14:0/a-13:0/i-13:0/a-13:0) (SMP60957); Cardiolipin Biosynthesis CL(i-14:0/a-13:0/i-13:0/a-15:0) (SMP60958); Cardiolipin Biosynthesis CL(i-14:0/a-13:0/i-13:0/a-17:0) (SMP60959); Cardiolipin Biosynthesis CL(i-14:0/a-13:0/i-13:0/a-21:0) (SMP60960); Cardiolipin Biosynthesis CL(i-14:0/a-13:0/i-13:0/a-25:0) (SMP60961); Cardiolipin Biosynthesis CL(i-14:0/a-13:0/i-13:0/i-12:0) (SMP60962); Cardiolipin Biosynthesis CL(i-14:0/a-13:0/i-13:0/i-13:0) (SMP60963); Cardiolipin Biosynthesis CL(i-14:0/a-13:0/i-13:0/i-14:0) (SMP60964); Cardiolipin Biosynthesis CL(i-14:0/a-13:0/i-13:0/i-15:0) (SMP60965); Cardiolipin Biosynthesis CL(i-14:0/a-13:0/i-13:0/i-16:0) (SMP60966); Cardiolipin Biosynthesis CL(i-14:0/a-13:0/i-13:0/i-17:0) (SMP60967); Cardiolipin Biosynthesis CL(i-14:0/a-13:0/i-13:0/i-18:0) (SMP60968); Cardiolipin Biosynthesis CL(i-14:0/a-13:0/i-13:0/i-19:0) (SMP60969); Cardiolipin Biosynthesis CL(i-14:0/a-13:0/i-13:0/i-20:0) (SMP60970); Cardiolipin Biosynthesis CL(i-14:0/a-13:0/i-13:0/i-21:0) (SMP60971); Cardiolipin Biosynthesis CL(i-14:0/a-13:0/i-13:0/i-22:0) (SMP60972); Cardiolipin Biosynthesis CL(i-14:0/a-13:0/i-13:0/i-24:0) (SMP60973); Cardiolipin Biosynthesis CL(i-14:0/a-13:0/i-14:0/18:2(9Z,11Z)) (SMP60974); Cardiolipin Biosynthesis CL(i-14:0/a-13:0/i-14:0/a-13:0) (SMP60975); Cardiolipin Biosynthesis CL(i-14:0/a-13:0/i-14:0/a-15:0) (SMP60976); Cardiolipin Biosynthesis CL(i-14:0/a-13:0/i-14:0/a-17:0) (SMP60977); Cardiolipin Biosynthesis CL(i-14:0/a-13:0/i-14:0/a-21:0) (SMP60978); Cardiolipin Biosynthesis CL(i-14:0/a-13:0/i-14:0/a-25:0) (SMP60979); Cardiolipin Biosynthesis CL(i-14:0/a-13:0/i-14:0/i-12:0) (SMP60980); Cardiolipin Biosynthesis CL(i-14:0/a-13:0/i-14:0/i-13:0) (SMP60981); Cardiolipin Biosynthesis CL(i-14:0/a-13:0/i-14:0/i-14:0) (SMP60982); Cardiolipin Biosynthesis CL(i-14:0/a-13:0/i-14:0/i-15:0) (SMP60983); Cardiolipin Biosynthesis CL(i-14:0/a-13:0/i-14:0/i-16:0) (SMP60984); Cardiolipin Biosynthesis CL(i-14:0/a-13:0/i-14:0/i-17:0) (SMP60985); Cardiolipin Biosynthesis CL(i-14:0/a-13:0/i-14:0/i-18:0) (SMP60986); Cardiolipin Biosynthesis CL(i-14:0/a-13:0/i-14:0/i-19:0) (SMP60987); Cardiolipin Biosynthesis CL(i-14:0/a-13:0/i-14:0/i-20:0) (SMP60988); Cardiolipin Biosynthesis CL(i-14:0/a-13:0/i-14:0/i-21:0) (SMP60989); Cardiolipin Biosynthesis CL(i-14:0/a-13:0/i-14:0/i-22:0) (SMP60990); Cardiolipin Biosynthesis CL(i-14:0/a-13:0/i-14:0/i-24:0) (SMP60991); Cardiolipin Biosynthesis CL(i-14:0/a-13:0/i-15:0/18:2(9Z,11Z)) (SMP60992); Cardiolipin Biosynthesis CL(i-14:0/a-13:0/i-15:0/a-13:0) (SMP60993); Cardiolipin Biosynthesis CL(i-14:0/a-13:0/i-15:0/a-15:0) (SMP60994); Cardiolipin Biosynthesis CL(i-14:0/a-13:0/i-15:0/a-17:0) (SMP60995); Cardiolipin Biosynthesis CL(i-14:0/a-13:0/i-15:0/a-21:0) (SMP60996); Cardiolipin Biosynthesis CL(i-14:0/a-13:0/i-15:0/a-25:0) (SMP60997); Cardiolipin Biosynthesis CL(i-14:0/a-13:0/i-15:0/i-12:0) (SMP60998); Cardiolipin Biosynthesis CL(i-14:0/a-13:0/i-15:0/i-13:0) (SMP60999); Cardiolipin Biosynthesis CL(i-14:0/a-13:0/i-15:0/i-14:0) (SMP61000); Cardiolipin Biosynthesis CL(i-14:0/a-13:0/i-15:0/i-16:0) (SMP61001); Cardiolipin Biosynthesis CL(i-14:0/a-13:0/i-15:0/i-17:0) (SMP61002); Cardiolipin Biosynthesis CL(i-14:0/a-13:0/i-15:0/i-18:0) (SMP61003); Cardiolipin Biosynthesis CL(i-14:0/a-13:0/i-15:0/i-19:0) (SMP61004); Cardiolipin Biosynthesis CL(i-14:0/a-13:0/i-15:0/i-20:0) (SMP61005); Cardiolipin Biosynthesis CL(i-14:0/a-13:0/i-15:0/i-21:0) (SMP61006); Cardiolipin Biosynthesis CL(i-14:0/a-13:0/i-15:0/i-22:0) (SMP61007); Cardiolipin Biosynthesis CL(i-14:0/a-13:0/i-15:0/i-24:0) (SMP61008); Cardiolipin Biosynthesis CL(i-14:0/a-13:0/i-16:0/18:2(9Z,11Z)) (SMP61009); Cardiolipin Biosynthesis CL(i-14:0/a-13:0/i-16:0/a-13:0) (SMP61010); Cardiolipin Biosynthesis CL(i-14:0/a-13:0/i-16:0/a-15:0) (SMP61011); Cardiolipin Biosynthesis CL(i-14:0/a-13:0/i-16:0/a-17:0) (SMP61012); Cardiolipin Biosynthesis CL(i-14:0/a-13:0/i-16:0/a-21:0) (SMP61013); Cardiolipin Biosynthesis CL(i-14:0/a-13:0/i-16:0/a-25:0) (SMP61014); Cardiolipin Biosynthesis CL(i-14:0/a-13:0/i-16:0/i-12:0) (SMP61015); Cardiolipin Biosynthesis CL(i-14:0/a-13:0/i-16:0/i-13:0) (SMP61016); Cardiolipin Biosynthesis CL(i-14:0/a-13:0/i-16:0/i-14:0) (SMP61017); Cardiolipin Biosynthesis CL(i-14:0/a-13:0/i-16:0/i-15:0) (SMP61018); Cardiolipin Biosynthesis CL(i-14:0/a-13:0/i-16:0/i-16:0) (SMP61019); Cardiolipin Biosynthesis CL(i-14:0/a-13:0/i-16:0/i-17:0) (SMP61020); Cardiolipin Biosynthesis CL(i-14:0/a-13:0/i-16:0/i-18:0) (SMP61192); Cardiolipin Biosynthesis CL(i-14:0/a-13:0/i-16:0/i-19:0) (SMP61021); Cardiolipin Biosynthesis CL(i-14:0/a-13:0/i-16:0/i-20:0) (SMP61022); Cardiolipin Biosynthesis CL(i-14:0/a-13:0/i-16:0/i-21:0) (SMP61023); Cardiolipin Biosynthesis CL(i-14:0/a-13:0/i-16:0/i-22:0) (SMP61024); Cardiolipin Biosynthesis CL(i-14:0/a-13:0/i-16:0/i-24:0) (SMP61025); Cardiolipin Biosynthesis CL(i-14:0/a-13:0/i-17:0/18:2(9Z,11Z)) (SMP61026); Cardiolipin Biosynthesis CL(i-14:0/a-13:0/i-17:0/a-13:0) (SMP61027); Cardiolipin Biosynthesis CL(i-14:0/a-13:0/i-17:0/a-15:0) (SMP61028); Cardiolipin Biosynthesis CL(i-14:0/a-13:0/i-17:0/a-17:0) (SMP61029); Cardiolipin Biosynthesis CL(i-14:0/a-13:0/i-17:0/a-21:0) (SMP61030); Cardiolipin Biosynthesis CL(i-14:0/a-13:0/i-17:0/a-25:0) (SMP61031); Cardiolipin Biosynthesis CL(i-14:0/a-13:0/i-17:0/i-12:0) (SMP61032); Cardiolipin Biosynthesis CL(i-14:0/a-13:0/i-17:0/i-13:0) (SMP61033); Cardiolipin Biosynthesis CL(i-14:0/a-13:0/i-17:0/i-14:0) (SMP61034); Cardiolipin Biosynthesis CL(i-14:0/a-13:0/i-17:0/i-15:0) (SMP61035); Cardiolipin Biosynthesis CL(i-14:0/a-13:0/i-17:0/i-16:0) (SMP61036); Cardiolipin Biosynthesis CL(i-14:0/a-13:0/i-17:0/i-17:0) (SMP61037); Cardiolipin Biosynthesis CL(i-14:0/a-13:0/i-17:0/i-18:0) (SMP61038); Cardiolipin Biosynthesis CL(i-14:0/a-13:0/i-17:0/i-19:0) (SMP61039); Cardiolipin Biosynthesis CL(i-14:0/a-13:0/i-17:0/i-20:0) (SMP61041); Cardiolipin Biosynthesis CL(i-14:0/a-13:0/i-17:0/i-21:0) (SMP61042); Cardiolipin Biosynthesis CL(i-14:0/a-13:0/i-17:0/i-22:0) (SMP61043); Cardiolipin Biosynthesis CL(i-14:0/a-13:0/i-17:0/i-24:0) (SMP61044); Cardiolipin Biosynthesis CL(i-14:0/a-13:0/i-18:0/18:2(9Z,11Z)) (SMP61045); Cardiolipin Biosynthesis CL(i-14:0/a-13:0/i-18:0/a-13:0) (SMP61046); Cardiolipin Biosynthesis CL(i-14:0/a-13:0/i-18:0/a-15:0) (SMP61048); Cardiolipin Biosynthesis CL(i-14:0/a-13:0/i-18:0/a-17:0) (SMP61049); Cardiolipin Biosynthesis CL(i-14:0/a-13:0/i-18:0/a-21:0) (SMP61050); Cardiolipin Biosynthesis CL(i-14:0/a-13:0/i-18:0/a-25:0) (SMP61051); Cardiolipin Biosynthesis CL(i-14:0/a-13:0/i-18:0/i-12:0) (SMP61053); Cardiolipin Biosynthesis CL(i-14:0/a-13:0/i-18:0/i-13:0) (SMP61054); Cardiolipin Biosynthesis CL(i-14:0/a-13:0/i-18:0/i-14:0) (SMP61055); Cardiolipin Biosynthesis CL(i-14:0/a-13:0/i-18:0/i-15:0) (SMP61056); Cardiolipin Biosynthesis CL(i-14:0/a-13:0/i-18:0/i-16:0) (SMP61057); Cardiolipin Biosynthesis CL(i-14:0/a-13:0/i-18:0/i-17:0) (SMP61058); Cardiolipin Biosynthesis CL(i-14:0/a-13:0/i-18:0/i-18:0) (SMP61059); Cardiolipin Biosynthesis CL(i-14:0/a-13:0/i-18:0/i-19:0) (SMP61060); Cardiolipin Biosynthesis CL(i-14:0/a-13:0/i-18:0/i-20:0) (SMP61061); Cardiolipin Biosynthesis CL(i-14:0/a-13:0/i-18:0/i-21:0) (SMP61062); Cardiolipin Biosynthesis CL(i-14:0/a-13:0/i-18:0/i-22:0) (SMP61063); Cardiolipin Biosynthesis CL(i-14:0/a-13:0/i-18:0/i-24:0) (SMP61064); Cardiolipin Biosynthesis CL(i-14:0/a-13:0/i-19:0/18:2(9Z,11Z)) (SMP61065); Cardiolipin Biosynthesis CL(i-14:0/a-13:0/i-19:0/a-13:0) (SMP61066); Cardiolipin Biosynthesis CL(i-14:0/a-13:0/i-19:0/a-15:0) (SMP61067); Cardiolipin Biosynthesis CL(i-14:0/a-13:0/i-19:0/a-17:0) (SMP61068); Cardiolipin Biosynthesis CL(i-14:0/a-13:0/i-19:0/a-21:0) (SMP61069); Cardiolipin Biosynthesis CL(i-14:0/a-13:0/i-19:0/a-25:0) (SMP61070); Cardiolipin Biosynthesis CL(i-14:0/a-13:0/i-19:0/i-12:0) (SMP61071); Cardiolipin Biosynthesis CL(i-14:0/a-13:0/i-19:0/i-13:0) (SMP61072); Cardiolipin Biosynthesis CL(i-14:0/a-13:0/i-19:0/i-14:0) (SMP61073); Cardiolipin Biosynthesis CL(i-14:0/a-13:0/i-19:0/i-15:0) (SMP61074); Cardiolipin Biosynthesis CL(i-14:0/a-13:0/i-19:0/i-16:0) (SMP61075); Cardiolipin Biosynthesis CL(i-14:0/a-13:0/i-19:0/i-17:0) (SMP61076); Cardiolipin Biosynthesis CL(i-14:0/a-13:0/i-19:0/i-18:0) (SMP61077); Cardiolipin Biosynthesis CL(i-14:0/a-13:0/i-19:0/i-19:0) (SMP61078); Cardiolipin Biosynthesis CL(i-14:0/a-13:0/i-19:0/i-20:0) (SMP61079); Cardiolipin Biosynthesis CL(i-14:0/a-13:0/i-19:0/i-21:0) (SMP61080); Cardiolipin Biosynthesis CL(i-14:0/a-13:0/i-19:0/i-22:0) (SMP61081); Cardiolipin Biosynthesis CL(i-14:0/a-13:0/i-19:0/i-24:0) (SMP61082); Cardiolipin Biosynthesis CL(i-14:0/a-13:0/i-20:0/18:2(9Z,11Z)) (SMP61083); Cardiolipin Biosynthesis CL(i-14:0/a-13:0/i-20:0/a-13:0) (SMP61084); Cardiolipin Biosynthesis CL(i-14:0/a-13:0/i-20:0/a-15:0) (SMP61085); Cardiolipin Biosynthesis CL(i-14:0/a-13:0/i-20:0/a-17:0) (SMP61086); Cardiolipin Biosynthesis CL(i-14:0/a-13:0/i-20:0/a-21:0) (SMP61087); Cardiolipin Biosynthesis CL(i-14:0/a-13:0/i-20:0/a-25:0) (SMP61088); Cardiolipin Biosynthesis CL(i-14:0/a-13:0/i-20:0/i-12:0) (SMP61089); Cardiolipin Biosynthesis CL(i-14:0/a-13:0/i-20:0/i-13:0) (SMP61090); Cardiolipin Biosynthesis CL(i-14:0/a-13:0/i-20:0/i-14:0) (SMP61091); Cardiolipin Biosynthesis CL(i-14:0/a-13:0/i-20:0/i-15:0) (SMP61092); Cardiolipin Biosynthesis CL(i-14:0/a-13:0/i-20:0/i-16:0) (SMP61093); Cardiolipin Biosynthesis CL(i-14:0/a-13:0/i-20:0/i-17:0) (SMP61094); Cardiolipin Biosynthesis CL(i-14:0/a-13:0/i-20:0/i-18:0) (SMP61095); Cardiolipin Biosynthesis CL(i-14:0/a-13:0/i-20:0/i-19:0) (SMP61096); Cardiolipin Biosynthesis CL(i-14:0/a-13:0/i-20:0/i-20:0) (SMP61097); Cardiolipin Biosynthesis CL(i-14:0/a-13:0/i-20:0/i-21:0) (SMP61098); Cardiolipin Biosynthesis CL(i-14:0/a-13:0/i-20:0/i-22:0) (SMP61099); Cardiolipin Biosynthesis CL(i-14:0/a-13:0/i-20:0/i-24:0) (SMP61100); Cardiolipin Biosynthesis CL(i-14:0/a-13:0/i-21:0/18:2(9Z,11Z)) (SMP61101); Cardiolipin Biosynthesis CL(i-14:0/a-13:0/i-21:0/a-13:0) (SMP61102); Cardiolipin Biosynthesis CL(i-14:0/a-13:0/i-21:0/a-15:0) (SMP61103); Cardiolipin Biosynthesis CL(i-14:0/a-13:0/i-21:0/a-17:0) (SMP61104); Cardiolipin Biosynthesis CL(i-14:0/a-13:0/i-21:0/a-21:0) (SMP61105); Cardiolipin Biosynthesis CL(i-14:0/a-13:0/i-21:0/a-25:0) (SMP61106); Cardiolipin Biosynthesis CL(i-14:0/a-13:0/i-21:0/i-12:0) (SMP61107); Cardiolipin Biosynthesis CL(i-14:0/a-13:0/i-21:0/i-13:0) (SMP61108); Cardiolipin Biosynthesis CL(i-14:0/a-13:0/i-21:0/i-14:0) (SMP61109); Cardiolipin Biosynthesis CL(i-14:0/a-13:0/i-21:0/i-15:0) (SMP61110); Cardiolipin Biosynthesis CL(i-14:0/a-13:0/i-21:0/i-16:0) (SMP61111); Cardiolipin Biosynthesis CL(i-14:0/a-13:0/i-21:0/i-17:0) (SMP61112); Cardiolipin Biosynthesis CL(i-14:0/a-13:0/i-21:0/i-18:0) (SMP61113); Cardiolipin Biosynthesis CL(i-14:0/a-13:0/i-21:0/i-19:0) (SMP61114); Cardiolipin Biosynthesis CL(i-14:0/a-13:0/i-21:0/i-20:0) (SMP61115); Cardiolipin Biosynthesis CL(i-14:0/a-13:0/i-21:0/i-21:0) (SMP61116); Cardiolipin Biosynthesis CL(i-14:0/a-13:0/i-21:0/i-22:0) (SMP61117); Cardiolipin Biosynthesis CL(i-14:0/a-13:0/i-21:0/i-24:0) (SMP61118); Cardiolipin Biosynthesis CL(i-14:0/a-13:0/i-22:0/18:2(9Z,11Z)) (SMP61119); Cardiolipin Biosynthesis CL(i-14:0/a-13:0/i-22:0/a-13:0) (SMP61120); Cardiolipin Biosynthesis CL(i-14:0/a-13:0/i-22:0/a-15:0) (SMP61121); Cardiolipin Biosynthesis CL(i-14:0/a-13:0/i-22:0/a-17:0) (SMP61122); Cardiolipin Biosynthesis CL(i-14:0/a-13:0/i-22:0/a-21:0) (SMP61123); Cardiolipin Biosynthesis CL(i-14:0/a-13:0/i-22:0/a-25:0) (SMP61124); Cardiolipin Biosynthesis CL(i-14:0/a-13:0/i-22:0/i-12:0) (SMP61125); Cardiolipin Biosynthesis CL(i-14:0/a-13:0/i-22:0/i-13:0) (SMP61126); Cardiolipin Biosynthesis CL(i-14:0/a-13:0/i-22:0/i-14:0) (SMP61127); Cardiolipin Biosynthesis CL(i-14:0/a-13:0/i-22:0/i-15:0) (SMP61128); Cardiolipin Biosynthesis CL(i-14:0/a-13:0/i-22:0/i-16:0) (SMP61129); Cardiolipin Biosynthesis CL(i-14:0/a-13:0/i-22:0/i-17:0) (SMP61130); Cardiolipin Biosynthesis CL(i-14:0/a-13:0/i-22:0/i-18:0) (SMP61131); Cardiolipin Biosynthesis CL(i-14:0/a-13:0/i-22:0/i-19:0) (SMP61132); Cardiolipin Biosynthesis CL(i-14:0/a-13:0/i-22:0/i-20:0) (SMP61133); Cardiolipin Biosynthesis CL(i-14:0/a-13:0/i-22:0/i-21:0) (SMP61134); Cardiolipin Biosynthesis CL(i-14:0/a-13:0/i-22:0/i-22:0) (SMP61135); Cardiolipin Biosynthesis CL(i-14:0/a-13:0/i-22:0/i-24:0) (SMP61136); Cardiolipin Biosynthesis CL(i-14:0/a-13:0/i-24:0/18:2(9Z,11Z)) (SMP61137); Cardiolipin Biosynthesis CL(i-14:0/a-13:0/i-24:0/a-13:0) (SMP61138); Cardiolipin Biosynthesis CL(i-14:0/a-13:0/i-24:0/a-15:0) (SMP61139); Cardiolipin Biosynthesis CL(i-14:0/a-13:0/i-24:0/a-17:0) (SMP61140); Cardiolipin Biosynthesis CL(i-14:0/a-13:0/i-24:0/a-21:0) (SMP61141); Cardiolipin Biosynthesis CL(i-14:0/a-13:0/i-24:0/a-25:0) (SMP61142); Cardiolipin Biosynthesis CL(i-14:0/a-13:0/i-24:0/i-12:0) (SMP61143); Cardiolipin Biosynthesis CL(i-14:0/a-13:0/i-24:0/i-13:0) (SMP61144); Cardiolipin Biosynthesis CL(i-14:0/a-13:0/i-24:0/i-14:0) (SMP61145); Cardiolipin Biosynthesis CL(i-14:0/a-13:0/i-24:0/i-15:0) (SMP61146); Cardiolipin Biosynthesis CL(i-14:0/a-13:0/i-24:0/i-16:0) (SMP61147); Cardiolipin Biosynthesis CL(i-14:0/a-13:0/i-24:0/i-17:0) (SMP61148); Cardiolipin Biosynthesis CL(i-14:0/a-13:0/i-24:0/i-18:0) (SMP61149); Cardiolipin Biosynthesis CL(i-14:0/a-13:0/i-24:0/i-20:0) (SMP61150); Cardiolipin Biosynthesis CL(i-14:0/a-13:0/i-24:0/i-21:0) (SMP61151); Cardiolipin Biosynthesis CL(i-14:0/a-13:0/i-24:0/i-22:0) (SMP61152); Cardiolipin Biosynthesis CL(i-14:0/a-13:0/i-24:0/i-24:0) (SMP61153); Cardiolipin Biosynthesis CL(i-14:0/a-15:0/18:2(9Z,11Z)/18:2(9Z,11Z)) (SMP61154); Cardiolipin Biosynthesis CL(i-14:0/a-15:0/18:2(9Z,11Z)/a-13:0) (SMP61155); Cardiolipin Biosynthesis CL(i-14:0/a-15:0/18:2(9Z,11Z)/a-15:0) (SMP61156); Cardiolipin Biosynthesis CL(i-14:0/a-15:0/18:2(9Z,11Z)/a-17:0) (SMP61157); Cardiolipin Biosynthesis CL(i-14:0/a-15:0/18:2(9Z,11Z)/a-21:0) (SMP61158); Cardiolipin Biosynthesis CL(i-14:0/a-15:0/18:2(9Z,11Z)/a-25:0) (SMP61159); Cardiolipin Biosynthesis CL(i-14:0/a-15:0/18:2(9Z,11Z)/i-12:0) (SMP61160); Cardiolipin Biosynthesis CL(i-14:0/a-15:0/18:2(9Z,11Z)/i-13:0) (SMP61161); Cardiolipin Biosynthesis CL(i-14:0/a-15:0/18:2(9Z,11Z)/i-14:0) (SMP61162); Cardiolipin Biosynthesis CL(i-14:0/a-15:0/18:2(9Z,11Z)/i-15:0) (SMP61163); Cardiolipin Biosynthesis CL(i-14:0/a-15:0/18:2(9Z,11Z)/i-16:0) (SMP61164); Cardiolipin Biosynthesis CL(i-14:0/a-15:0/18:2(9Z,11Z)/i-17:0) (SMP61165); Cardiolipin Biosynthesis CL(i-14:0/a-15:0/18:2(9Z,11Z)/i-18:0) (SMP61166); Cardiolipin Biosynthesis CL(i-14:0/a-15:0/18:2(9Z,11Z)/i-19:0) (SMP61167); Cardiolipin Biosynthesis CL(i-14:0/a-15:0/18:2(9Z,11Z)/i-20:0) (SMP61168); Cardiolipin Biosynthesis CL(i-14:0/a-15:0/18:2(9Z,11Z)/i-21:0) (SMP61169); Cardiolipin Biosynthesis CL(i-14:0/a-15:0/18:2(9Z,11Z)/i-22:0) (SMP61170)